One subsystem of Bacillus_anthracis_str._'Ames_Ancestor'_SEED_model (yw595/SEED), a genome-scale metabolic model of Bacillus anthracis str. 'Ames Ancestor': 10 reactions and 20 genes.

- H2O + L-Glutamine → NH3 + L-Glutamate in the cytosol. L-Glutamine amidohydrolase (EC 3.5.1.38), encoded by (peg.3206) or (peg.772).
- ATP + NH3 + L-Glutamate → ADP + Phosphate + L-Glutamine + H+ in the cytosol. L-Glutamate:ammonia ligase (ADP-forming) (EC 6.3.1.2), encoded by peg.3818.
- 2 L-Glutamate + 2 Oxidizedferredoxin ⇌ 2-Oxoglutarate + L-Glutamine + 2 H+ + 2 Reducedferredoxin in the cytosol. L-Glutamate:ferredoxin oxidoreductase (transaminating) (EC 1.4.7.1), encoded by peg.3703.
- H2O + NAD + L-Glutamate ⇌ NADH + NH3 + 2-Oxoglutarate + H+ in the cytosol. L-Glutamate:NAD+ oxidoreductase (deaminating) (EC 1.4.1.2), encoded by peg.1697.
- 2-Oxoglutarate + L-Aspartate ⇌ L-Glutamate + Oxaloacetate in the cytosol. L-Aspartate:2-oxoglutarate aminotransferase (EC 2.6.1.1), encoded by (peg.1753) or (peg.2822) or (peg.3126) or (peg.3867) or (peg.5053).
- L-Glutamate ⇌ D-Glutamate in the cytosol. L-Glutamate racemase (EC 5.1.1.3), encoded by (peg.1099) or (peg.4663).
- H2O + ATP + L-Aspartate + L-Glutamine → PPi + AMP + L-Glutamate + L-Asparagine in the cytosol. L-aspartate:L-glutamine amido-ligase (AMP-forming) (EC 6.3.5.4), encoded by (peg.1375) or (peg.2376).
- H2O + L-Asparagine → NH3 + L-Aspartate in the cytosol. L-Asparagine amidohydrolase (EC 3.5.1.38), encoded by (peg.1702) or (peg.3192).
- L-Aspartate ⇌ NH3 + Fumarate in the cytosol. L-Aspartate ammonia-lyase (EC 4.3.1.1), encoded by (peg.1959) or (peg.3191) or (peg.877).
- ATP + NH3 + L-Aspartate → PPi + AMP + L-Asparagine in the cytosol. L-Aspartate:ammonia ligase (AMP-forming) (EC 6.3.1.1, 6.3.5.4), encoded by peg.1966.

Subsystem: Glutamine, Glutamate, Aspartate and Asparagine Biosynthesis